PlantCoreMetabolism v2.0.0 (cropsinsilico/tissue-specific-FBA-models): colanicacidbuildingblocksbiosynthesis
Organism: an organism or community that the file does not name
4 reactions.

1. MANNPISOM-RXN:Mannose-6-phosphate isomerase (MANNPISOM_RXN_c), EC 5.3.1.8
   FRUCTOSE-6P <=> MANNOSE-6P  (cytoplasm)

2. 2.7.7.13-RXN:Mannose-1-phosphate guanylyltransferase (2.7.7.13_RXN_c)
   MANNOSE-1P + 0.35 aGTP + 0.65 GTP + H+ => GDP-MANNOSE + 0.35 aPPI + 0.65 PPi  (cytoplasm)

3. GLUC1PURIDYLTRANS-RXN:UTP--glucose-1-phosphate uridylyltransferase (GLUC1PURIDYLTRANS_RXN_c), EC 2.7.7.9
   0.5 UTP + GLC-1-P + 0.5 aUTP <=> 0.35 aPPI + 0.65 PPi + 0.15 H+ + UDP_GLUCOSE  (cytoplasm)

4. UGD-RXN:NIL (UGD_RXN_c), EC 1.1.1.22
   H2O + UDP_GLUCOSE + 2 NAD => UDP-GLUCURONATE + 2 H+ + 2 NADH  (cytoplasm)